One subsystem of Path2Models BMID000000142599, a genome-scale metabolic model of Gluconacetobacter diazotrophicus (strain ATCC 49037 / DSM 5601 / PAl5): 1 reaction and 2 genes.
The model assigns no subsystems; reactions are grouped by the KEGG pathway of their KEGG reaction, so a group may be only a fragment of its pathway. Arrows are two-way because the pipeline did not curate directions.

1. GDPmannose:dolichyl-phosphate O-beta-D-mannosyltransferase, EC 2.4.1.83
   H(+) + GDP-alpha-D-mannose + Dolichyl phosphate ⇌ Dolichyl phosphate D-mannose + GDP(2-)  (intracellular)
   Genes: GDIA_RS09515 [Gdia_1889] or GDIA_RS16085 [Gdia_3205]
   KEGG R01009

Genes: GDIA_RS09515, GDIA_RS16085

Subsystem: N-Glycan biosynthesis